Butanoate metabolism in Escherichia coli FRIK523
Subsystem of AGORA2 Escherichia coli FRIK523, a genome-scale metabolic model of Escherichia coli FRIK523, version 2.01. It holds 8 reactions and 7 genes.

reaction | equation | compartment | EC | gene rule | PMID
(S)-3-Hydroxybutanoyl-coa[c] 3-epimerase | (S)-3-hydroxybutanoyl-CoA(4-) <-> (R)-3-hydroxybutanoyl-CoA(4-) | cytosol | 5.1.2.3 | (BC86_RS26235 or BC86_RS18025) or (BC86_RS26235 or BC86_RS18025) | -
Acetyl-CoA:acetoacetyl-CoA transferase, reversible | Acetoacetyl-CoA + Acetate <-> Acetoacetate + Acetyl-CoA | cytosol | 2.8.3.8 | BC86_RS13620 and BC86_RS13620 | -
Acetyl-CoA:butyrate-CoA transferase, reversible | Acetate + Butanoyl-CoA <-> Acetyl-CoA + Butyrate | cytosol | 2.8.3.8 | BC86_RS13620 and BC86_RS13620 | -
glutaryl-CoA dehydrogenase | FAD + glutaryl-CoA(5-) + H+ -> crotonoyl-CoA(4-) + CO2 + FADH2 | cytosol | 1.3.8.6 | - | -
acyl-CoA dehydrogenase (butanoyl-CoA) | crotonoyl-CoA(4-) + H+ + NADH <-> Butanoyl-CoA + NAD+ | cytosol | 1.3.8.1 | BC86_RS02675 | -
malate decarboxylating oxidoreductase (decarboxylating) | D-Malate + NAD+ -> CO2 + NADH + Pyruvate | cytosol | 1.1.1.83 | BC86_RS14190 and BC86_RS14190 | -
succinate-semialdehyde dehydrogenase (NAD), reversible | H2O + NAD+ + Succinic semialdehyde <-> 2 H+ + NADH + Succinate | cytosol | 1.2.1.16, 1.2.1.24 | BC86_RS12340 | -
succinate-semialdehyde dehydrogenase (NADP), reversible | H2O + NADP+ + Succinic semialdehyde <-> 2 H+ + NADPH + Succinate | cytosol | 1.2.1.16 | BC86_RS19580 | -